One carbon pool by folate in Saccharomyces cerevisiae S288C
Subsystem of The Consensus Genome-Scale Metabolic Model of Yeast (hongzhonglu/digital_cell_course), a genome-scale metabolic model of Saccharomyces cerevisiae S288C. It holds 3 reactions and 3 genes.

reaction | equation | compartment | EC | gene rule | PMID
r_0080: 5,10-methylenetetrahydrofolate reductase (NADPH) | 5,10-methylenetetrahydrofolate + H+ + NADPH → 5-methyltetrahydrofolate + NADP(+) | cytoplasm | 1.5.1.20 | MET13 or MET12 | 21623372
r_0732: methylenetetrahydrofolate dehydrogenase (NADP) | 5,10-methylenetetrahydrofolate + NADP(+) ⇌ 5,10-methenyl-THF + NADPH | cytoplasm | 1.5.1.5, 3.5.4.9, 6.3.4.3 | ADE3 | -
r_0725: methenyltetrahydrofolate cyclohydrolase | 5,10-methenyl-THF + H2O ⇌ 10-formyl-THF + H+ | cytoplasm | 1.5.1.5, 3.5.4.9, 6.3.4.3 | ADE3 | -